KT2440-Final (SBRG/Pseudomonas_putida_GEMs): Alginate biosynthesis
Organism: Pseudomonas putida KT2440
32 reactions and 12 genes.
The model file names no subsystems; reactions are grouped by the subsystem or pathway that their identifiers have in BiGG, VMH, KEGG or MetaCyc, so a group may be only a fragment of its pathway.

1. GDP mannose 6 dehydrogenase, EC 1.1.1.132
   GDP-D-mannose + H2O + 2 Nicotinamide adenine dinucleotide => GDP D mannuronate + 3 H+ + 2 Nicotinamide adenine dinucleotide - reduced  (cytosol)
   Genes: algD [PP_1288]

2. Prealginate biosynthesis from KT2440
   5 GDP D mannuronate [cytosol] + H2O [cytosol] => 5 GDP [cytosol] + 5 H+ [periplasm] + Prealginate KT2440 beta 1 4 linked copolymers of beta D mannuronic acid 5 units [periplasm]
   Genes: alg44 [PP_1286] and alg8 [PP_1287] and algK [PP_1285] and algX [PP_1282]

3. O Acetylation of Alginate 2 units acetyl coa dependent
   Acetyl-CoA [cytosol] + Prealginate KT2440 beta 1 4 linked copolymers of beta D mannuronic acid 5 units [periplasm] => Coenzyme A [cytosol] + Polymer 5 units of D mannuronate 1units acetylated [periplasm]
   Genes: algF [PP_1278] and algI [PP_1280] and algJ [PP_1279]

4. Alginate C5 mannuronate epimerase
   Polymer 5 units of D mannuronate 1units acetylated <=> Alginate 1 units of acetylated D mannuronate and 4 units ofL guluronate  (periplasm)
   Genes: algG [PP_1283]

5. Alginate secretion AlgE dependent
   Alginate 1 units of acetylated D mannuronate and 4 units ofL guluronate [periplasm] => Alginate 1 units of acetylated D mannuronate and 4 units ofL guluronate [extracellular space]
   Genes: algE [PP_1284]

6. O Acetylation of Alginate 2 units acetyl coa dependent
   2 Acetyl-CoA [cytosol] + Prealginate KT2440 beta 1 4 linked copolymers of beta D mannuronic acid 5 units [periplasm] => 2 Coenzyme A [cytosol] + Polymer 5 units of D mannuronate 2 units acetylated [periplasm]
   Genes: algI [PP_1280] and algJ [PP_1279]

7. Alginate C5 mannuronate epimerase
   Polymer 5 units of D mannuronate 2 units acetylated <=> Alginate 2 units of acetylated D mannuronate and 3 units ofL guluronate  (periplasm)
   Genes: algG [PP_1283]

8. Alginate secretion AlgE dependent
   Alginate 2 units of acetylated D mannuronate and 3 units ofL guluronate [periplasm] => Alginate 2 units of acetylated D mannuronate and 3 units ofL guluronate [extracellular space]
   Genes: algE [PP_1284]

9. O Acetylation of Alginate 3 units acetyl coa dependent
   3 Acetyl-CoA [cytosol] + Prealginate KT2440 beta 1 4 linked copolymers of beta D mannuronic acid 5 units [periplasm] => 3 Coenzyme A [cytosol] + Polymer 5 units of D mannuronate 3 units acetylated [periplasm]
   Genes: algF [PP_1278] and algI [PP_1280] and algJ [PP_1279]

10. Alginate C5 mannuronate epimerase
   Polymer 5 units of D mannuronate 3 units acetylated <=> Alginate 3 units of acetylated D mannuronate and 2 units ofL guluronate  (periplasm)
   Genes: algG [PP_1283]

11. Alginate secretion AlgE dependent
   Alginate 3 units of acetylated D mannuronate and 2 units ofL guluronate [periplasm] => Alginate 3 units of acetylated D mannuronate and 2 units ofL guluronate [extracellular space]
   Genes: algE [PP_1284]

12. O Acetylation of Alginate 4 units acetyl coa dependent
   4 Acetyl-CoA [cytosol] + Prealginate KT2440 beta 1 4 linked copolymers of beta D mannuronic acid 5 units [periplasm] => 4 Coenzyme A [cytosol] + Polymer 5 units of D mannuronate 4 units acetylated [periplasm]
   Genes: algF [PP_1278] and algI [PP_1280] and algJ [PP_1279]

13. Alginate C5 mannuronate epimerase
   Polymer 5 units of D mannuronate 4 units acetylated <=> Alginate 4 units of acetylated D mannuronate and one unit ofL guluronate  (periplasm)
   Genes: algG [PP_1283]

14. Alginate secretion AlgE dependent
   Alginate 4 units of acetylated D mannuronate and one unit ofL guluronate [periplasm] => Alginate 4 units of acetylated D mannuronate and one unit ofL guluronate [extracellular space]
   Genes: algE [PP_1284]

15. O Acetylation of Alginate 5 units acetyl coa dependent
   5 Acetyl-CoA [cytosol] + Prealginate KT2440 beta 1 4 linked copolymers of beta D mannuronic acid 5 units [periplasm] => Alginate 5 units of D mannuronate completelly acetylated [periplasm] + 5 Coenzyme A [cytosol]
   Genes: algF [PP_1278] and algI [PP_1280] and algJ [PP_1279]

16. Alginate secretion AlgE dependent
   Alginate 5 units of D mannuronate completelly acetylated [periplasm] => Alginate 5 units of D mannuronate completelly acetylated [extracellular space]
   Genes: algE [PP_1284]

17. Alginate C5 mannuronate epimerase
   Prealginate KT2440 beta 1 4 linked copolymers of beta D mannuronic acid 5 units <=> Beta 1 4 glycosidic 4 beta D mannuronic 1L guluronic acid  (periplasm)
   Genes: algG [PP_1283]

18. Alginate secretion AlgE dependent
   Beta 1 4 glycosidic 4 beta D mannuronic 1L guluronic acid [periplasm] => Beta 1 4 glycosidic 4 beta D mannuronic 1L guluronic acid [extracellular space]
   Genes: algE [PP_1284]

19. Alginate C5 mannuronate epimerase
   Prealginate KT2440 beta 1 4 linked copolymers of beta D mannuronic acid 5 units <=> Beta 1 4 glycosidic 3 beta D mannuronic 2L guluronic acid  (periplasm)
   Genes: algG [PP_1283]

20. Alginate secretion AlgE dependent
   Beta 1 4 glycosidic 3 beta D mannuronic 2L guluronic acid [periplasm] => Beta 1 4 glycosidic 3 beta D mannuronic 2L guluronic acid [extracellular space]
   Genes: algE [PP_1284]

21. Alginate C5 mannuronate epimerase
   Prealginate KT2440 beta 1 4 linked copolymers of beta D mannuronic acid 5 units <=> Beta 1 4 glycosidic 2 beta D mannuronic 3L guluronic acid  (periplasm)
   Genes: algG [PP_1283]

22. Alginate secretion AlgE dependent
   Beta 1 4 glycosidic 2 beta D mannuronic 3L guluronic acid [periplasm] => Beta 1 4 glycosidic 2 beta D mannuronic 3L guluronic acid [extracellular space]
   Genes: algE [PP_1284]

23. Alginate C5 mannuronate epimerase
   Prealginate KT2440 beta 1 4 linked copolymers of beta D mannuronic acid 5 units <=> Beta 1 4 glycosidic 1 beta D mannuronic 4L guluronic acid  (periplasm)
   Genes: algG [PP_1283]

24. Alginate secretion AlgE dependent
   Beta 1 4 glycosidic 1 beta D mannuronic 4L guluronic acid [periplasm] => Beta 1 4 glycosidic 1 beta D mannuronic 4L guluronic acid [extracellular space]
   Genes: algE [PP_1284]

25. Alginate C5 mannuronate epimerase
   Prealginate KT2440 beta 1 4 linked copolymers of beta D mannuronic acid 5 units <=> Prealginate KT2440 beta 1 4 linked copolymers of bL guluronic acid 5 units  (periplasm)
   Genes: algG [PP_1283]

26. Alginate secretion AlgE dependent
   Prealginate KT2440 beta 1 4 linked copolymers of bL guluronic acid 5 units [periplasm] => Prealginate KT2440 beta 1 4 linked copolymers of bL guluronic acid 5 units [extracellular space]
   Genes: algE [PP_1284]

27. alginate lyase, EC 4.2.2.3
   4 H2O + Prealginate KT2440 beta 1 4 linked copolymers of beta D mannuronic acid 5 units => 5 D Mannuronate  (periplasm)
   Genes: algL [PP_1281]
   MetaNetX MNXR95237

28. Alginate secretion AlgE dependent
   D Mannuronate [periplasm] => D Mannuronate [extracellular space]
   Genes: algE [PP_1284]

29. alginate lyase, EC 4.2.2.3
   H2O + Prealginate KT2440 beta 1 4 linked copolymers of beta D mannuronic acid 5 units => Dimmer of D mannuronate + Trimmer of D mannuronate  (periplasm)
   Genes: algL [PP_1281]

30. Alginate secretion AlgE dependent
   Dimmer of D mannuronate [periplasm] => Dimmer of D mannuronate [extracellular space]
   Genes: algE [PP_1284]

31. Alginate secretion AlgE dependent
   Trimmer of D mannuronate [periplasm] => Trimmer of D mannuronate [extracellular space]
   Genes: algE [PP_1284]

32. GDP 4 dehydro 6 deoxy D mannose reductase
   GDP-4-dehydro-6-deoxy-D-mannose + H+ + Nicotinamide adenine dinucleotide phosphate - reduced => GDP D rhamnose + Nicotinamide adenine dinucleotide phosphate  (cytosol)
   Genes: rmd [PP_1800]